Nucleotide Salvage Pathway in Escherichia coli (genome 562.28395)
Subsystem of BiGGr 562_28395, a genome-scale metabolic model of Escherichia coli (genome 562.28395). It holds 150 reactions and 102 genes.
The model file names no subsystems; reactions are grouped by the subsystem or pathway that their identifiers have in BiGG, VMH, KEGG or MetaCyc, so a group may be only a fragment of its pathway.

1. ADPribose diphosphatase
   ADP-D-ribose(2-) + H2O => adenosine 5'-monophosphate(2-) + 2 hydron + D-ribofuranose 5-phosphate(2-)  (cytosol)
   Genes: FMGBINNB_03390 or FMGBINNB_03031

2. adentylate kinase (ITP)
   adenosine 5'-monophosphate(2-) + ITP(4-) <=> ADP(3-) + IDP(3-)  (cytosol)
   Genes: FMGBINNB_00472

3. nucleoside-diphosphate kinase (ATP:dGDP), EC 2.7.4.6
   ATP(4-) + dGDP(3-) <=> ADP(3-) + dGTP(4-)  (cytosol)
   Genes: FMGBINNB_00472 or FMGBINNB_02527

4. nucleoside-diphosphate kinase (ATP:dUDP), EC 2.7.4.6
   ATP(4-) + dUDP(3-) <=> ADP(3-) + dUTP(4-)  (cytosol)
   Genes: FMGBINNB_00472 or FMGBINNB_02527

5. nucleoside-diphosphate kinase (ATP:dADP), EC 2.7.4.6
   ATP(4-) + dADP(3-) <=> ADP(3-) + dATP(4-)  (cytosol)
   Genes: FMGBINNB_00472 or FMGBINNB_02527

6. Ribonucleoside-diphosphate reductase (ADP)
   Reduced thioredoxin + ADP(3-) => Oxidized thioredoxin + dADP(3-) + H2O  (cytosol)
   Genes: (FMGBINNB_02591 and (FMGBINNB_02235 and FMGBINNB_02236)) or (FMGBINNB_03780 and (FMGBINNB_02235 and FMGBINNB_02236))

7. deoxyadenylate kinase, EC 2.7.4.11, 2.7.4.13, 2.7.4.3
   ATP(4-) + 2'-deoxyadenosine 5'-monophosphate(2-) <=> ADP(3-) + dADP(3-)  (cytosol)
   Genes: FMGBINNB_00472

8. UMP kinase, EC 2.7.4.14, 2.7.4.22, 2.7.4.4
   ATP(4-) + uridine 5'-monophosphate(2-) <=> ADP(3-) + UDP(3-)  (cytosol)
   Genes: FMGBINNB_00909 or FMGBINNB_00164

9. nucleoside-diphosphate kinase (ATP:dCDP), EC 2.7.4.6
   ATP(4-) + dCDP(3-) <=> ADP(3-) + dCTP(4-)  (cytosol)
   Genes: FMGBINNB_00472 or FMGBINNB_02527

10. adenylate kinase, EC 2.7.4.3
   adenosine 5'-monophosphate(2-) + ATP(4-) <=> 2 ADP(3-)  (cytosol)
   Genes: FMGBINNB_00472

11. nucleoside-diphosphate kinase (ATP:UDP), EC 2.7.4.6
   ATP(4-) + UDP(3-) <=> ADP(3-) + UTP(4-)  (cytosol)
   Genes: FMGBINNB_00472 or FMGBINNB_02527

12. nucleoside-diphosphate kinase (ATP:CDP), EC 2.7.4.6
   ATP(4-) + CDP(3-) <=> ADP(3-) + CTP(4-)  (cytosol)
   Genes: FMGBINNB_02527 or FMGBINNB_00472

13. nucleoside-diphosphate kinase (ATP:dTDP), EC 2.7.4.6
   ATP(4-) + dTDP(3-) <=> ADP(3-) + dTTP(4-)  (cytosol)
   Genes: FMGBINNB_00472 or FMGBINNB_02527

14. deoxyguanylate kinase (dGMP:ATP), EC 2.7.4.12, 2.7.4.13, 2.7.4.8
   ATP(4-) + 2'-deoxyguanosine 5'-monophosphate(2-) <=> ADP(3-) + dGDP(3-)  (cytosol)
   Genes: FMGBINNB_03648

15. dTMP kinase, EC 2.7.4.12, 2.7.4.13, 2.7.4.9
   ATP(4-) + dTMP(2-) <=> ADP(3-) + dTDP(3-)  (cytosol)
   Genes: FMGBINNB_01094

16. nucleoside-diphosphate kinase (ATP:GDP), EC 2.7.4.6
   ATP(4-) + GDP(3-) <=> ADP(3-) + GTP(4-)  (cytosol)
   Genes: FMGBINNB_00472 or FMGBINNB_02527

17. adentylate kinase (GTP), EC 2.7.4.10, 2.7.4.4
   adenosine 5'-monophosphate(2-) + GTP(4-) <=> ADP(3-) + GDP(3-)  (cytosol)
   Genes: FMGBINNB_00472

18. cytidylate kinase (CMP), EC 2.7.4.14, 2.7.4.25
   ATP(4-) + cytidine 5'-monophosphate(2-) <=> ADP(3-) + CDP(3-)  (cytosol)
   Genes: FMGBINNB_00909

19. cytidylate kinase (dCMP), EC 2.7.4.13, 2.7.4.14, 2.7.4.25
   ATP(4-) + 2'-deoxycytosine 5'-monophosphate(2-) <=> ADP(3-) + dCDP(3-)  (cytosol)
   Genes: FMGBINNB_00909

20. guanylate kinase (GMP:ATP), EC 2.7.4.8
   ATP(4-) + guanosine 5'-monophosphate(2-) <=> ADP(3-) + GDP(3-)  (cytosol)
   Genes: FMGBINNB_03648

21. Ribonucleoside-diphosphate reductase (ADP) (glutaredoxin)
   Glutaredoxin (reduced) + ADP(3-) => Glutaredoxin (oxidized) + dADP(3-) + H2O  (cytosol)
   Genes: ((FMGBINNB_02676 and FMGBINNB_02677) and FMGBINNB_01061) or ((FMGBINNB_02676 and FMGBINNB_02677) and FMGBINNB_03610) or (FMGBINNB_00848 and (FMGBINNB_02676 and FMGBINNB_02677)) or ((FMGBINNB_02676 and FMGBINNB_02677) and FMGBINNB_01655)

22. nucleoside-diphosphatase (GDP), EC 3.6.1.42, 3.6.1.5, 3.6.1.6
   GDP(3-) + H2O => guanosine 5'-monophosphate(2-) + hydron + phosphate  (cytosol)
   Genes: FMGBINNB_01130 or FMGBINNB_03614

23. 5'-nucleotidase (GMP), EC 3.1.3.5
   guanosine 5'-monophosphate(2-) + H2O => guanosine + phosphate  (cytosol)
   Genes: FMGBINNB_02747 or FMGBINNB_03392 or FMGBINNB_02364 or FMGBINNB_00672

24. purine-nucleoside phosphorylase (Guanosine), EC 2.4.2.1, 2.4.2.15
   guanosine + phosphate <=> guanine + alpha-D-ribose 1-phosphate(2-)  (cytosol)
   Genes: FMGBINNB_02411 or FMGBINNB_04398

25. guanine deaminase, EC 3.5.4.3
   guanine + H2O + hydron => ammonium + 7H-xanthine  (cytosol)
   Genes: FMGBINNB_02887

26. xanthine phosphoribosyltransferase, EC 2.4.2.22, 2.4.2.8
   5-O-phosphonato-alpha-D-ribofuranosyl diphosphate(5-) + 7H-xanthine => diphosphate(3-) + 5'-xanthylate(2-)  (cytosol)
   Genes: FMGBINNB_00234

27. nicotinate-nucleotide adenylyltransferase, EC 2.7.7.1, 2.7.7.18
   ATP(4-) + hydron + nicotinate D-ribonucleotide(2-) <=> deamido-NAD(2-) + diphosphate(3-)  (cytosol)
   Genes: FMGBINNB_00640

28. 5'-nucleotidase (XMP), EC 3.1.3.5
   H2O + 5'-xanthylate(2-) => phosphate + xanthosine  (cytosol)
   Genes: FMGBINNB_02747

29. purine-nucleoside phosphorylase (Xanthosine), EC 2.4.2.-, 2.4.2.1
   phosphate + xanthosine <=> alpha-D-ribose 1-phosphate(2-) + 7H-xanthine  (cytosol)
   Genes: FMGBINNB_02411

30. pyrimidine-nucleoside phosphorylase (uracil), EC 2.4.2.2, 2.4.2.3
   phosphate + uridine <=> alpha-D-ribose 1-phosphate(2-) + uracil  (cytosol)
   Genes: FMGBINNB_03830

31. purine-nucleoside phosphorylase (Adenosine), EC 2.4.2.1
   adenosine + phosphate <=> adenine + alpha-D-ribose 1-phosphate(2-)  (cytosol)
   Genes: FMGBINNB_04398

32. purine-nucleoside phosphorylase (Deoxyadenosine)
   2'-deoxyadenosine + phosphate <=> 2-deoxy-alpha-D-ribose 1-phosphate(2-) + adenine  (cytosol)
   Genes: FMGBINNB_04398

33. deoxyuridine phosphorylase
   2'-deoxyuridine + phosphate <=> 2-deoxy-alpha-D-ribose 1-phosphate(2-) + uracil  (cytosol)
   Genes: FMGBINNB_04396 or FMGBINNB_04398

34. thymidine phosphorylase, EC 2.4.2.2, 2.4.2.4
   phosphate + thymidine <=> 2-deoxy-alpha-D-ribose 1-phosphate(2-) + thymine  (cytosol)
   Genes: FMGBINNB_04396

35. purine-nucleoside phosphorylase (Deoxyinosine), EC 2.4.2.1, 2.4.2.4
   2'-deoxyinosine + phosphate <=> 2-deoxy-alpha-D-ribose 1-phosphate(2-) + hypoxanthine  (cytosol)
   Genes: FMGBINNB_04398 or FMGBINNB_02411

36. purine-nucleoside phosphorylase (Deoxyguanosine), EC 2.4.2.1, 2.4.2.4
   2'-deoxyguanosine + phosphate <=> 2-deoxy-alpha-D-ribose 1-phosphate(2-) + guanine  (cytosol)
   Genes: FMGBINNB_02411 or FMGBINNB_04398

37. guanine phosphoribosyltransferase, EC 2.4.2.22, 2.4.2.7, 2.4.2.8
   guanine + 5-O-phosphonato-alpha-D-ribofuranosyl diphosphate(5-) => guanosine 5'-monophosphate(2-) + diphosphate(3-)  (cytosol)
   Genes: FMGBINNB_00119 or FMGBINNB_00234

38. hypoxanthine phosphoribosyltransferase (Hypoxanthine), EC 2.4.2.8
   hypoxanthine + 5-O-phosphonato-alpha-D-ribofuranosyl diphosphate(5-) => IMP(2-) + diphosphate(3-)  (cytosol)
   Genes: FMGBINNB_00234 or FMGBINNB_00119

39. 5'-nucleotidase (IMP), EC 3.1.3.5, 3.1.3.99
   H2O + IMP(2-) => inosine + phosphate  (cytosol)
   Genes: FMGBINNB_02747 or FMGBINNB_03392

40. purine-nucleoside phosphorylase (Inosine), EC 2.4.2.1, 2.4.2.15
   inosine + phosphate <=> hypoxanthine + alpha-D-ribose 1-phosphate(2-)  (cytosol)
   Genes: FMGBINNB_02411 or FMGBINNB_04398

41. hypoxanthine dehydrogenase, EC 1.17.1.4
   H2O + hypoxanthine + NAD(1-) => hydron + NADH(2-) + 7H-xanthine  (cytosol)
   Genes: FMGBINNB_02870 and FMGBINNB_02871 and FMGBINNB_02872

42. Adenosine deaminase, EC 3.5.4.4
   adenosine + H2O + hydron => inosine + ammonium  (cytosol)
   Genes: FMGBINNB_01623

43. insosine kinase, EC 2.7.1.73
   ATP(4-) + inosine => ADP(3-) + hydron + IMP(2-)  (cytosol)
   Genes: FMGBINNB_00475

44. Deoxyadenosine deaminase, EC 3.5.4.4
   2'-deoxyadenosine + H2O + hydron => 2'-deoxyinosine + ammonium  (cytosol)
   Genes: FMGBINNB_01623

45. adenine deaminase, EC 3.5.4.2
   adenine + H2O + hydron => hypoxanthine + ammonium  (cytosol)
   Genes: FMGBINNB_03666

46. cytidine deaminase, EC 3.5.4.5
   cytidine + H2O + hydron => ammonium + uridine  (cytosol)
   Genes: FMGBINNB_02143

47. uridine kinase (ATP:Uridine)
   ATP(4-) + uridine => ADP(3-) + hydron + uridine 5'-monophosphate(2-)  (cytosol)
   Genes: FMGBINNB_02065

48. deoxycytidine deaminase, EC 3.5.4.5
   2'-deoxycytidine + H2O + hydron => 2'-deoxyuridine + ammonium  (cytosol)
   Genes: FMGBINNB_02143

49. deoxyuridine kinase (ATP:Deoxyuridine), EC 2.7.1.145, 2.7.1.21
   ATP(4-) + 2'-deoxyuridine => ADP(3-) + dUMP(2-) + hydron  (cytosol)
   Genes: FMGBINNB_01233

50. thymidylate synthase, EC 2.1.1.45
   dUMP(2-) + (6R)-5,10-methylenetetrahydrofolate(2-) => dihydrofolate(2-) + dTMP(2-)  (cytosol)
   Genes: FMGBINNB_02830

51. 5'-nucleotidase (dTMP), EC 3.1.3.35, 3.1.3.5, 3.1.3.89
   dTMP(2-) + H2O => phosphate + thymidine  (cytosol)
   Genes: FMGBINNB_02747 or FMGBINNB_04387 or FMGBINNB_02295 or FMGBINNB_02364

52. thymidine kinase (ATP:thymidine), EC 2.7.1.145, 2.7.1.21
   ATP(4-) + thymidine => ADP(3-) + dTMP(2-) + hydron  (cytosol)
   Genes: FMGBINNB_01233

53. dCTP deaminase, EC 3.5.4.13
   dCTP(4-) + H2O + hydron => dUTP(4-) + ammonium  (cytosol)
   Genes: FMGBINNB_02064

54. dUTP diphosphatase, EC 3.6.1.-, 3.6.1.23, 3.6.1.9
   dUTP(4-) + H2O => dUMP(2-) + hydron + diphosphate(3-)  (cytosol)
   Genes: FMGBINNB_03640 or FMGBINNB_02253

55. 5'-nucleotidase (dUMP), EC 3.1.3.5, 3.1.3.89
   dUMP(2-) + H2O => 2'-deoxyuridine + phosphate  (cytosol)
   Genes: FMGBINNB_02747 or FMGBINNB_04387 or FMGBINNB_02295 or FMGBINNB_02364

56. Cytosine deaminase, EC 3.5.4.1
   cytosine + H2O + hydron => ammonium + uracil  (cytosol)
   Genes: FMGBINNB_00337

57. uracil phosphoribosyltransferase, EC 2.4.2.9
   5-O-phosphonato-alpha-D-ribofuranosyl diphosphate(5-) + uracil => diphosphate(3-) + uridine 5'-monophosphate(2-)  (cytosol)
   Genes: FMGBINNB_02505

58. 5'-nucleotidase (UMP), EC 3.1.3.5
   H2O + uridine 5'-monophosphate(2-) => phosphate + uridine  (cytosol)
   Genes: FMGBINNB_02747 or FMGBINNB_04387 or FMGBINNB_00672

59. uridine kinase (GTP:Uridine), EC 2.7.1.48
   GTP(4-) + uridine => GDP(3-) + hydron + uridine 5'-monophosphate(2-)  (cytosol)
   Genes: FMGBINNB_02065

60. Ribonucleoside-diphosphate reductase (GDP) (glutaredoxin)
   Glutaredoxin (reduced) + GDP(3-) => Glutaredoxin (oxidized) + dGDP(3-) + H2O  (cytosol)
   Genes: (FMGBINNB_00848 and (FMGBINNB_02676 and FMGBINNB_02677)) or ((FMGBINNB_02676 and FMGBINNB_02677) and FMGBINNB_01061) or ((FMGBINNB_02676 and FMGBINNB_02677) and FMGBINNB_01655) or ((FMGBINNB_02676 and FMGBINNB_02677) and FMGBINNB_03610)

61. Ribonucleoside-diphosphate reductase (GDP)
   Reduced thioredoxin + GDP(3-) => Oxidized thioredoxin + dGDP(3-) + H2O  (cytosol)
   Genes: (FMGBINNB_03780 and (FMGBINNB_02235 and FMGBINNB_02236)) or (FMGBINNB_02591 and (FMGBINNB_02235 and FMGBINNB_02236))

62. Pyruvate Kinase (Anaerobic, GTP forming), EC 2.7.1.40
   GDP(3-) + hydron + phosphonatoenolpyruvate => GTP(4-) + pyruvate  (cytosol)
   Genes: FMGBINNB_01857

63. cytidine kinase (GTP)
   cytidine + GTP(4-) => cytidine 5'-monophosphate(2-) + GDP(3-) + hydron  (cytosol)
   Genes: FMGBINNB_02065

64. 5'-nucleotidase (CMP), EC 3.1.3.5, 3.1.3.91
   cytidine 5'-monophosphate(2-) + H2O => cytidine + phosphate  (cytosol)
   Genes: FMGBINNB_02747 or FMGBINNB_00672

65. cytidine kinase (ATP), EC 2.7.1.213, 2.7.1.48
   ATP(4-) + cytidine => ADP(3-) + cytidine 5'-monophosphate(2-) + hydron  (cytosol)
   Genes: FMGBINNB_02065

66. CMP nucleosidase, EC 3.2.2.10
   cytidine 5'-monophosphate(2-) + H2O => cytosine + D-ribofuranose 5-phosphate(2-)  (cytosol)

67. dihydrouracil dehydrogenase (NAD), EC 1.3.1.1
   5,6-dihydrouracil + NAD(1-) <=> hydron + NADH(2-) + uracil  (cytosol)
   Genes: FMGBINNB_02147 and FMGBINNB_02146

68. 3-aminoacrylate hydrolase, EC 3.5.1.-
   (Z)-3-aminoacrylate + H2O + hydron => 3-oxopropanoate + ammonium  (cytosol)
   Genes: FMGBINNB_01009

69. malonic semialdehyde reductase, EC 1.1.1.-, 1.1.1.298
   hydron + 3-oxopropanoate + NADPH(4-) => 3-hydroxypropionate + NADP(3-)  (cytosol)
   Genes: FMGBINNB_01008 or FMGBINNB_01539

70. Ribonucleoside-triphosphate reductase (ATP) (flavodoxin)
   2 Flavodoxin reduced + ATP(4-) + 2 hydron => 2 Flavodoxin semi oxidized + dATP(4-) + H2O  (cytosol)
   Genes: (FMGBINNB_03925 and FMGBINNB_00682 and FMGBINNB_04246 and FMGBINNB_04245) or (FMGBINNB_03925 and FMGBINNB_02899 and FMGBINNB_04246 and FMGBINNB_04245) or (FMGBINNB_00682 and FMGBINNB_04246) or (FMGBINNB_02899 and FMGBINNB_04246)

71. Nucleoside triphosphate pyrophosphorylase (datp), EC 3.6.1.19, 3.6.1.9
   dATP(4-) + H2O => 2'-deoxyadenosine 5'-monophosphate(2-) + hydron + diphosphate(3-)  (cytosol)
   Genes: FMGBINNB_01868 or FMGBINNB_02784

72. 5'-nucleotidase (dAMP), EC 3.1.3.5, 3.1.3.89
   2'-deoxyadenosine 5'-monophosphate(2-) + H2O => 2'-deoxyadenosine + phosphate  (cytosol)
   Genes: FMGBINNB_02747 or FMGBINNB_02295 or FMGBINNB_02364

73. Ribonucleoside-triphosphate reductase (GTP) (flavodoxin)
   2 Flavodoxin reduced + GTP(4-) + 2 hydron => 2 Flavodoxin semi oxidized + dGTP(4-) + H2O  (cytosol)
   Genes: (FMGBINNB_03925 and FMGBINNB_02899 and FMGBINNB_04246 and FMGBINNB_04245) or (FMGBINNB_02899 and FMGBINNB_04246) or (FMGBINNB_03925 and FMGBINNB_00682 and FMGBINNB_04246 and FMGBINNB_04245) or (FMGBINNB_00682 and FMGBINNB_04246)

74. Nucleoside triphosphate pyrophosphorylase (dgtp), EC 3.6.1.-, 3.6.1.19, 3.6.1.9
   dGTP(4-) + H2O => 2'-deoxyguanosine 5'-monophosphate(2-) + hydron + diphosphate(3-)  (cytosol)
   Genes: FMGBINNB_00095 or FMGBINNB_02784

75. 5'-nucleotidase (dGMP), EC 3.1.3.5, 3.1.3.89
   2'-deoxyguanosine 5'-monophosphate(2-) + H2O => 2'-deoxyguanosine + phosphate  (cytosol)
   Genes: FMGBINNB_02747 or FMGBINNB_02295 or FMGBINNB_03392 or FMGBINNB_02364

76. Ribonucleoside-triphosphate reductase (CTP) (flavodoxin)
   2 Flavodoxin reduced + CTP(4-) + 2 hydron => 2 Flavodoxin semi oxidized + dCTP(4-) + H2O  (cytosol)
   Genes: (FMGBINNB_03925 and FMGBINNB_00682 and FMGBINNB_04246 and FMGBINNB_04245) or (FMGBINNB_03925 and FMGBINNB_02899 and FMGBINNB_04246 and FMGBINNB_04245) or (FMGBINNB_02899 and FMGBINNB_04246) or (FMGBINNB_00682 and FMGBINNB_04246)

77. Nucleoside triphosphate pyrophosphorylase (dctp), EC 3.6.1.12, 3.6.1.65, 3.6.1.9
   dCTP(4-) + H2O => 2'-deoxycytosine 5'-monophosphate(2-) + hydron + diphosphate(3-)  (cytosol)
   Genes: FMGBINNB_02253 or FMGBINNB_02784 or FMGBINNB_01762

78. 5'-nucleotidase (dCMP), EC 3.1.3.5, 3.1.3.89
   2'-deoxycytosine 5'-monophosphate(2-) + H2O => 2'-deoxycytidine + phosphate  (cytosol)
   Genes: FMGBINNB_02747 or FMGBINNB_02295 or FMGBINNB_02364

79. Ribonucleoside-triphosphate reductase (UTP) (flavodoxin)
   2 Flavodoxin reduced + 2 hydron + UTP(4-) => 2 Flavodoxin semi oxidized + dUTP(4-) + H2O  (cytosol)
   Genes: (FMGBINNB_03925 and FMGBINNB_00682 and FMGBINNB_04246 and FMGBINNB_04245) or (FMGBINNB_03925 and FMGBINNB_02899 and FMGBINNB_04246 and FMGBINNB_04245) or (FMGBINNB_00682 and FMGBINNB_04246) or (FMGBINNB_02899 and FMGBINNB_04246)

80. Pyruvate Kinase (Anaerobic, CTP forming), EC 2.7.1.40
   CDP(3-) + hydron + phosphonatoenolpyruvate => CTP(4-) + pyruvate  (cytosol)
   Genes: FMGBINNB_01857

81. Nucleoside triphosphate pyrophosphorylase (ctp), EC 3.6.1.65, 3.6.1.8, 3.6.1.9
   CTP(4-) + H2O => cytidine 5'-monophosphate(2-) + hydron + diphosphate(3-)  (cytosol)
   Genes: FMGBINNB_01762 or FMGBINNB_02784

82. Ap4A synthetase, EC 2.7.7
   2 ATP(4-) + hydron => P(1),P(4)-bis(5'-adenosyl) tetraphosphate(4-) + diphosphate(3-)  (cytosol)
   Genes: FMGBINNB_04137

83. Ap4A hydrolase, EC 3.6.1.41
   P(1),P(4)-bis(5'-adenosyl) tetraphosphate(4-) + H2O => 2 ADP(3-) + 2 hydron  (cytosol)
   Genes: FMGBINNB_00046

84. Pyruvate Kinase (Anaerobic, UTP forming), EC 2.7.1.40
   hydron + phosphonatoenolpyruvate + UDP(3-) => pyruvate + UTP(4-)  (cytosol)
   Genes: FMGBINNB_01857

85. Nucleoside triphosphate pyrophosphorylase (utp), EC 3.6.1.8, 3.6.1.9
   H2O + UTP(4-) => hydron + diphosphate(3-) + uridine 5'-monophosphate(2-)  (cytosol)
   Genes: FMGBINNB_02784 or FMGBINNB_03240

86. Pyruvate Kinase (Anaerobic, dTTP forming)
   dTDP(3-) + hydron + phosphonatoenolpyruvate => dTTP(4-) + pyruvate  (cytosol)
   Genes: FMGBINNB_01857

87. Nucleoside triphosphate pyrophosphorylase (dttp), EC 3.6.1.19, 3.6.1.9
   dTTP(4-) + H2O => dTMP(2-) + hydron + diphosphate(3-)  (cytosol)
   Genes: FMGBINNB_02784 or FMGBINNB_02253 or FMGBINNB_03240

88. pyrimidine oxygenase
   hydron + NADH(2-) + dioxygen + uracil => NAD(1-) + ureidoperacrylic acid  (cytosol)
   Genes: FMGBINNB_01007 and FMGBINNB_01012

89. xanthine dehydrogenase, EC 1.17.1.4
   H2O + NAD(1-) + 7H-xanthine => hydron + NADH(2-) + 7H-purine-2,6,8-triol  (cytosol)
   Genes: FMGBINNB_02870 and FMGBINNB_02871 and FMGBINNB_02872

90. dATP amine hydrolysis (spontaneous)
   dATP(4-) + H2O + hydron => dITP(4-) + ammonium  (cytosol)
   Genes: none (spontaneous)

91. Nucleoside triphosphate pyrophosphorylase (ditp), EC 3.6.1.-, 3.6.1.66
   dITP(4-) + H2O => 2'-deoxyinosine 5'-phosphate(2-) + hydron + diphosphate(3-)  (cytosol)
   Genes: FMGBINNB_02954

92. 5'-nucleotidase (dIMP)
   2'-deoxyinosine 5'-phosphate(2-) + H2O => 2'-deoxyinosine + phosphate  (cytosol)
   Genes: FMGBINNB_02747 or FMGBINNB_02295 or FMGBINNB_03392 or FMGBINNB_02364

93. ATP amine hydrolysis (spontaneous), EC 3.5.4.17, 3.5.4.18
   ATP(4-) + H2O + hydron => ITP(4-) + ammonium  (cytosol)
   Genes: none (spontaneous)

94. Nucleoside triphosphate pyrophosphorylase (itp)
   H2O + ITP(4-) => hydron + IMP(2-) + diphosphate(3-)  (cytosol)
   Genes: FMGBINNB_02954

95. GTP amine hydrolysis (spontaneous)
   GTP(4-) + H2O + hydron => ammonium + XTP(4-)  (cytosol)
   Genes: none (spontaneous)

96. Nucleoside triphosphate pyrophosphorylase (xtp)
   H2O + XTP(4-) => hydron + diphosphate(3-) + 5'-xanthylate(2-)  (cytosol)
   Genes: FMGBINNB_02954

97. carbamate deaminase, EC 3.5.1.110, 4.2.1.104
   carbamate + 2 hydron => CO2 + ammonium  (cytosol)
   Genes: none (spontaneous)

98. nucleoside-triphosphatase (XTP), EC 3.6.1
   H2O + XTP(4-) => hydron + phosphate + XDP(3-)  (cytosol)
   Genes: FMGBINNB_04409

99. nucleoside-triphosphatase (ITP), EC 3.6.1, 3.6.1.5
   H2O + ITP(4-) => hydron + IDP(3-) + phosphate  (cytosol)
   Genes: FMGBINNB_04171 or FMGBINNB_04409

100. nucleoside-triphosphatase (dITP)
   dITP(4-) + H2O => 2'-deoxyinosine 5'-diphosphate(3-) + hydron + phosphate  (cytosol)
   Genes: FMGBINNB_04409

101. peroxyaminoacrylate reductase
   NADH(2-) + (Z)-3-aminoperacrylic acid => (Z)-3-aminoacrylate + H2O + NAD(1-)  (cytosol)
   Genes: FMGBINNB_01010

102. peroxyureidoacrylate hydrolase, EC 3.5.1.110
   H2O + ureidoperacrylic acid => carbamate + hydron + (Z)-3-aminoperacrylic acid  (cytosol)
   Genes: FMGBINNB_01011

103. nucleoside-triphosphatase (CTP), EC 3.6.1.15, 3.6.1.5
   CTP(4-) + H2O => CDP(3-) + hydron + phosphate  (cytosol)
   Genes: FMGBINNB_04171

104. nucleoside-diphosphatase (CDP), EC 3.6.1.5, 3.6.1.6
   CDP(3-) + H2O => cytidine 5'-monophosphate(2-) + hydron + phosphate  (cytosol)
   Genes: FMGBINNB_03614

105. Ribonucleoside-diphosphate reductase (CDP)
   Reduced thioredoxin + CDP(3-) => Oxidized thioredoxin + dCDP(3-) + H2O  (cytosol)
   Genes: (FMGBINNB_03780 and (FMGBINNB_02235 and FMGBINNB_02236)) or (FMGBINNB_02591 and (FMGBINNB_02235 and FMGBINNB_02236))

106. Ribonucleoside-diphosphate reductase (CDP) (glutaredoxin)
   Glutaredoxin (reduced) + CDP(3-) => Glutaredoxin (oxidized) + dCDP(3-) + H2O  (cytosol)
   Genes: (FMGBINNB_00848 and (FMGBINNB_02676 and FMGBINNB_02677)) or ((FMGBINNB_02676 and FMGBINNB_02677) and FMGBINNB_03610) or ((FMGBINNB_02676 and FMGBINNB_02677) and FMGBINNB_01061) or ((FMGBINNB_02676 and FMGBINNB_02677) and FMGBINNB_01655)

107. Nucleoside triphosphate tripolyhydrolase, EC 3.1.5.1
   dGTP(4-) + H2O => 2'-deoxyguanosine + triphosphate(4-)  (cytosol)
   Genes: FMGBINNB_00154

108. Nucleoside triphosphate pyrophosphorylase (gtp)
   GTP(4-) + H2O => guanosine 5'-monophosphate(2-) + hydron + diphosphate(3-)  (cytosol)
   Genes: FMGBINNB_00095 or FMGBINNB_02784

109. Nucleoside triphosphate tripolyhydrolase
   GTP(4-) + H2O => guanosine + triphosphate(4-)  (cytosol)
   Genes: FMGBINNB_00154

110. guanosine kinase, EC 2.7.1.73
   ATP(4-) + guanosine => ADP(3-) + guanosine 5'-monophosphate(2-) + hydron  (cytosol)
   Genes: FMGBINNB_00475

111. nucleoside-triphosphatase (GTP), EC 3.6.1.15, 3.6.1.5, 3.6.5.1
   GTP(4-) + H2O => GDP(3-) + hydron + phosphate  (cytosol)
   Genes: FMGBINNB_04171 or FMGBINNB_04364 or FMGBINNB_02729 or FMGBINNB_02921 or FMGBINNB_02174 or FMGBINNB_03589 or FMGBINNB_04183

112. guanylate cyclase, EC 4.6.1.1, 4.6.1.2
   GTP(4-) => 3',5'-cyclic GMP(1-) + diphosphate(3-)  (cytosol)

113. 3',5'-cyclic-nucleotide phosphodiesterase, EC 3.1.4.17, 3.1.4.35
   3',5'-cyclic GMP(1-) + H2O => guanosine 5'-monophosphate(2-) + hydron  (cytosol)
   Genes: FMGBINNB_01489

114. diguanylate cyclase
   2 GTP(4-) => c-di-GMP(2-) + 2 diphosphate(3-)  (cytosol)
   Genes: FMGBINNB_01341 or FMGBINNB_01796 or FMGBINNB_01535 or FMGBINNB_01025 or FMGBINNB_01490 or ((FMGBINNB_02066 and FMGBINNB_00385) and FMGBINNB_01955)

115. Inosine hydrolase, EC 3.2.2.1, 3.2.2.2, 3.2.2.8
   H2O + inosine => hypoxanthine + D-ribofuranose  (cytosol)
   Genes: FMGBINNB_00027

116. adenine phosphoribosyltransferase, EC 2.4.2.7, 2.4.2.8
   adenine + 5-O-phosphonato-alpha-D-ribofuranosyl diphosphate(5-) => adenosine 5'-monophosphate(2-) + diphosphate(3-)  (cytosol)
   Genes: FMGBINNB_00467

117. 5'-nucleotidase (AMP), EC 3.1.3.5
   adenosine 5'-monophosphate(2-) + H2O => adenosine + phosphate  (cytosol)
   Genes: FMGBINNB_02747 or FMGBINNB_02364 or FMGBINNB_03392 or FMGBINNB_00672

118. adenosine kinase, EC 2.7.1.20, 2.7.1.74
   adenosine + ATP(4-) => ADP(3-) + adenosine 5'-monophosphate(2-) + hydron  (cytosol)
   Genes: FMGBINNB_00472

119. AMP nucleosidase, EC 3.2.2.4
   adenosine 5'-monophosphate(2-) + H2O => adenine + D-ribofuranose 5-phosphate(2-)  (cytosol)
   Genes: FMGBINNB_01981

120. Xanthosine hydrolase, EC 3.2.2.1
   H2O + xanthosine => D-ribofuranose + 7H-xanthine  (cytosol)
   Genes: FMGBINNB_00027

121. nucleoside-diphosphatase (UDP), EC 3.1.3.2, 3.6.1.5, 3.6.1.6
   H2O + UDP(3-) => hydron + phosphate + uridine 5'-monophosphate(2-)  (cytosol)
   Genes: FMGBINNB_03614

122. Ribonucleoside-diphosphate reductase (UDP)
   Reduced thioredoxin + UDP(3-) => Oxidized thioredoxin + dUDP(3-) + H2O  (cytosol)
   Genes: (FMGBINNB_03780 and (FMGBINNB_02235 and FMGBINNB_02236)) or ((FMGBINNB_02235 and FMGBINNB_02236) and FMGBINNB_02591)

123. Ribonucleoside-diphosphate reductase (UDP) (glutaredoxin)
   Glutaredoxin (reduced) + UDP(3-) => Glutaredoxin (oxidized) + dUDP(3-) + H2O  (cytosol)
   Genes: (FMGBINNB_00848 and (FMGBINNB_02676 and FMGBINNB_02677)) or ((FMGBINNB_02676 and FMGBINNB_02677) and FMGBINNB_03610) or ((FMGBINNB_02676 and FMGBINNB_02677) and FMGBINNB_01655) or ((FMGBINNB_02676 and FMGBINNB_02677) and FMGBINNB_01061)

124. Ap5A hydrolase, EC 3.6.1.61
   P(1),P(5)-bis(5'-adenosyl) pentaphosphate(5-) + H2O => ADP(3-) + ATP(4-) + 2 hydron  (cytosol)
   Genes: FMGBINNB_00046

125. Nucleoside triphosphate pyrophosphorylase (atp), EC 3.6.1.8, 3.6.1.9
   ATP(4-) + H2O => adenosine 5'-monophosphate(2-) + hydron + diphosphate(3-)  (cytosol)
   Genes: FMGBINNB_02784 or FMGBINNB_00904

126. adenylate cyclase, EC 4.6.1.1
   ATP(4-) => 3',5'-cyclic AMP(1-) + diphosphate(3-)  (cytosol)
   Genes: FMGBINNB_03806

127. 3',5'-cyclic-nucleotide phosphodiesterase, EC 3.1.4.17, 3.1.4.53
   3',5'-cyclic AMP(1-) + H2O => adenosine 5'-monophosphate(2-) + hydron  (cytosol)
   Genes: FMGBINNB_01489 or FMGBINNB_03029

128. Gp4G hydrolase
   P(1),P(4)-bis(5'-guanosyl) tetraphosphate(4-) + H2O => 2 GDP(3-) + 2 hydron  (cytosol)
   Genes: FMGBINNB_00046

129. nucleoside-triphosphatase (GTP) (periplasm), EC 3.6.1.15, 3.6.1.5, 3.6.5.1
   GTP(4-) + H2O => GDP(3-) + hydron + phosphate  (periplasm)
   Genes: FMGBINNB_00980

130. 5'-nucleotidase (dGMP), EC 3.1.3.5, 3.1.3.89
   2'-deoxyguanosine 5'-monophosphate(2-) + H2O => 2'-deoxyguanosine + phosphate  (periplasm)
   Genes: FMGBINNB_04060 or FMGBINNB_00478

131. 2',3'-cyclic-nucleotide phosphodiesterase (UMP) (periplasm), EC 3.1.4.16
   2',3'-cyclic UMP(1-) + H2O => 3'-UMP(2-) + hydron  (periplasm)
   Genes: FMGBINNB_04223

132. 3'-nucleotidase (UMP) (periplasm), EC 3.1.3.6
   3'-UMP(2-) + H2O => phosphate + uridine  (periplasm)
   Genes: FMGBINNB_04223 or FMGBINNB_00383

133. 2',3'-cyclic-nucleotide phosphodiesterase (CMP) (periplasm), EC 3.1.4.16
   2',3'-cyclic CMP(1-) + H2O => 3'-CMP(2-) + hydron  (periplasm)
   Genes: FMGBINNB_04223

134. 3'-nucleotidase (CMP) (periplasm), EC 3.1.3.6
   3'-CMP(2-) + H2O => cytidine + phosphate  (periplasm)
   Genes: FMGBINNB_04223 or FMGBINNB_00383 or FMGBINNB_00383

135. 2',3'-cyclic-nucleotide phosphodiesterase (GMP) (periplasm), EC 3.1.4.16
   2',3'-cyclic GMP(1-) + H2O => guanosine 3'-monophosphate(2-) + hydron  (periplasm)
   Genes: FMGBINNB_04223

136. 3'-nucleotidase (GMP) (periplasm), EC 3.1.3.6
   guanosine 3'-monophosphate(2-) + H2O => guanosine + phosphate  (periplasm)
   Genes: FMGBINNB_04223 or FMGBINNB_00383

137. 5'-nucleotidase (XMP), EC 3.1.3.5
   H2O + 5'-xanthylate(2-) => phosphate + xanthosine  (periplasm)
   Genes: FMGBINNB_04060 or FMGBINNB_00478

138. 5'-nucleotidase (dUMP), EC 3.1.3.5, 3.1.3.89
   dUMP(2-) + H2O => 2'-deoxyuridine + phosphate  (periplasm)
   Genes: FMGBINNB_00478 or FMGBINNB_04060

139. 5'-nucleotidase (UMP), EC 3.1.3.5
   H2O + uridine 5'-monophosphate(2-) => phosphate + uridine  (periplasm)
   Genes: FMGBINNB_04060 or FMGBINNB_00478 or FMGBINNB_00383

140. 5'-nucleotidase (dCMP), EC 3.1.3.5, 3.1.3.89
   2'-deoxycytosine 5'-monophosphate(2-) + H2O => 2'-deoxycytidine + phosphate  (periplasm)
   Genes: FMGBINNB_00478 or FMGBINNB_04060

141. 5'-nucleotidase (CMP), EC 3.1.3.5, 3.1.3.91
   cytidine 5'-monophosphate(2-) + H2O => cytidine + phosphate  (periplasm)
   Genes: FMGBINNB_00478 or FMGBINNB_04060 or FMGBINNB_00383

142. 5'-nucleotidase (dTMP), EC 3.1.3.35, 3.1.3.5, 3.1.3.89
   dTMP(2-) + H2O => phosphate + thymidine  (periplasm)
   Genes: FMGBINNB_04060 or FMGBINNB_00478

143. 5'-nucleotidase (dAMP), EC 3.1.3.5, 3.1.3.89
   2'-deoxyadenosine 5'-monophosphate(2-) + H2O => 2'-deoxyadenosine + phosphate  (periplasm)
   Genes: FMGBINNB_00478 or FMGBINNB_04060

144. 5'-nucleotidase (AMP), EC 3.1.3.5
   adenosine 5'-monophosphate(2-) + H2O => adenosine + phosphate  (periplasm)
   Genes: FMGBINNB_00478 or FMGBINNB_04060 or FMGBINNB_00383

145. 5'-nucleotidase (GMP), EC 3.1.3.5
   guanosine 5'-monophosphate(2-) + H2O => guanosine + phosphate  (periplasm)
   Genes: FMGBINNB_00478 or FMGBINNB_04060 or FMGBINNB_00383

146. 5'-nucleotidase (dIMP) (periplasm)
   2'-deoxyinosine 5'-phosphate(2-) + H2O => 2'-deoxyinosine + phosphate  (periplasm)
   Genes: FMGBINNB_00478 or FMGBINNB_04060

147. 2',3'-cyclic-nucleotide phosphodiesterase (AMP) (periplasm), EC 3.1.4.16
   2',3'-cyclic AMP(1-) + H2O => 3'-AMP(2-) + hydron  (periplasm)
   Genes: FMGBINNB_04223

148. 3'-nucleotidase (AMP) (periplasm), EC 3.1.3.6
   3'-AMP(2-) + H2O => adenosine + phosphate  (periplasm)
   Genes: FMGBINNB_04223 or FMGBINNB_00383

149. 5'-nucleotidase (IMP), EC 3.1.3.5, 3.1.3.99
   H2O + IMP(2-) => inosine + phosphate  (periplasm)
   Genes: FMGBINNB_00478 or FMGBINNB_04060

150. linear diguanylate phosphodiesterase
   pGpG(3-) + H2O => 2 guanosine 5'-monophosphate(2-) + hydron  (cytosol)
   Genes: FMGBINNB_01285